Nucleotide metabolism - Pseudoduganella albidiflava
KEGG pathway mali01232
Organism: Pseudoduganella albidiflava (Prokaryotes > Bacteria > Betaproteobacteria > Pseudoduganella)
The steps and any description are KEGG's general ones. This genome's genes are matched to them by orthology.
Only part of this genome's gene assignments is listed here.
Class: Pathway map

Deoxyribonucleotide biosynthesis, ADP/GDP/CDP/UDP => dATP/dGTP/dCTP/dUTP (module M00053, complete in this genome):
(1) ADP => dADP. dADP + Thioredoxin disulfide + H2O <=> Thioredoxin + ADP (R02017, EC 1.17.4.1). Catalysed by ribonucleoside-diphosphate reductase alpha chain: EYF70_02125; ribonucleoside-diphosphate reductase beta chain: EYF70_02130.
(2) dADP <=> dATP. ATP + dADP <=> ADP + dATP (R01137, EC 2.7.4.6). Catalysed by nucleoside-diphosphate kinase: EYF70_06090.
(3) New starting compound: GDP => dGDP. dGDP + Thioredoxin disulfide + H2O <=> GDP + Thioredoxin (R02019, EC 1.17.4.1). Catalysed by ribonucleoside-diphosphate reductase alpha chain: EYF70_02125; ribonucleoside-diphosphate reductase beta chain: EYF70_02130.
(4) dGDP <=> dGTP. ATP + dGDP <=> ADP + dGTP (R01857, EC 2.7.4.6). Catalysed by nucleoside-diphosphate kinase: EYF70_06090.
(5) New starting compound: CDP => dCDP. dCDP + Thioredoxin disulfide + H2O <=> Thioredoxin + CDP (R02024, EC 1.17.4.1). Catalysed by ribonucleoside-diphosphate reductase alpha chain: EYF70_02125; ribonucleoside-diphosphate reductase beta chain: EYF70_02130.
(6) dCDP <=> dCTP. ATP + dCDP <=> ADP + dCTP (R02326, EC 2.7.4.6). Catalysed by nucleoside-diphosphate kinase: EYF70_06090.
(7) New starting compound: UDP <=> dUDP. dUDP + Thioredoxin disulfide + H2O <=> Thioredoxin + UDP (R02018, EC 1.17.4.1). Catalysed by ribonucleoside-diphosphate reductase alpha chain: EYF70_02125; ribonucleoside-diphosphate reductase beta chain: EYF70_02130.
(8) dUDP <=> dUTP. ATP + dUDP <=> ADP + dUTP (R02331, EC 2.7.4.6). Catalysed by nucleoside-diphosphate kinase: EYF70_06090.

Pyrimidine deoxyribonucleotide biosynthesis, UDP => dTTP (module M00938, complete in this genome):
(1) UDP <=> dUDP. Reaction R02018 (EYF70_02125, EYF70_02130), as in step 7 of module M00053.
(2) dUDP <=> dUTP. Reaction R02331 (EYF70_06090), as in step 8 of module M00053.
(3) dUTP => dUMP. dUTP + H2O <=> dUMP + Diphosphate (R02100, EC 3.6.1.23). Catalysed by dUTP diphosphatase: EYF70_04200.
(4) dUMP => dTMP. dUMP + 5,10-Methylenetetrahydrofolate <=> Dihydrofolate + dTMP (R02101, EC 2.1.1.45). Catalysed by thymidylate synthase: EYF70_13725.
(5) dTMP => dTDP. ATP + dTMP <=> ADP + dTDP (R02094, EC 2.7.4.9). Catalysed by dTMP kinase: EYF70_13100.
(6) dTDP <=> dTTP. ATP + dTDP <=> ADP + dTTP (R02093, EC 2.7.4.6). Catalysed by nucleoside-diphosphate kinase: EYF70_06090.

Pyrimidine ribonucleotide biosynthesis, UMP => UDP/UTP,CDP/CTP (module M00052, complete in this genome):
(1) UMP <=> UDP. ATP + UMP <=> ADP + UDP (R00158, EC 2.7.4.22). Catalysed by uridylate kinase: EYF70_10105.
(2) UDP <=> UTP. ATP + UDP <=> ADP + UTP (R00156, EC 2.7.4.6). Catalysed by nucleoside-diphosphate kinase: EYF70_06090.
(3) UTP => CTP. ATP + UTP + Ammonia <=> ADP + Orthophosphate + CTP (R00571, EC 6.3.4.2). Catalysed by CTP synthase: EYF70_05010. Alternatively: ATP + UTP + L-Glutamine + H2O <=> ADP + Orthophosphate + CTP + L-Glutamate (R00573, EC 6.3.4.2). Catalysed by CTP synthase: EYF70_05010.
(4) CTP <=> CDP. ATP + CDP <=> ADP + CTP (R00570, EC 2.7.4.6). Catalysed by nucleoside-diphosphate kinase: EYF70_06090.

Adenine ribonucleotide degradation, AMP => Urate (module M00958, complete in this genome):
(1) AMP => IMP. Reaction R00181.
(2) IMP => Inosine. IMP + H2O <=> Inosine + Orthophosphate (R01126, EC 3.1.3.5). Catalysed by 5'-nucleotidase: EYF70_23510; 5'/3'-nucleotidase: surE (EYF70_06050).
(3) From the substrate of step 1: AMP => Adenosine. AMP + H2O <=> Adenosine + Orthophosphate (R00183, EC 3.1.3.5). Catalysed by 5'-nucleotidase: EYF70_23510; 5'/3'-nucleotidase: surE.
(4) Adenosine => Inosine. Adenosine + H2O <=> Inosine + Ammonia (R01560, EC 3.5.4.4). Catalysed by adenosine deaminase: EYF70_23520; purine-nucleoside/S-methyl-5'-thioadenosine phosphorylase / adenosine deaminase: pgeF (EYF70_14320).
(5) Inosine <=> Hypoxanthine. Inosine + Orthophosphate <=> Hypoxanthine + alpha-D-Ribose 1-phosphate (R01863, EC 2.4.2.1). Catalysed by purine-nucleoside phosphorylase: xapA (EYF70_23440); purine-nucleoside/S-methyl-5'-thioadenosine phosphorylase / adenosine deaminase: pgeF.
(6) Hypoxanthine => Xanthine. Hypoxanthine + NAD+ + H2O <=> Xanthine + NADH + H+ (R01768, EC 1.17.1.4). Catalysed by xanthine dehydrogenase YagR molybdenum-binding subunit: EYF70_02910, EYF70_02950; xanthine dehydrogenase small subunit: xdhA (EYF70_23540); xanthine dehydrogenase large subunit: xdhB (EYF70_23535); xanthine dehydrogenase YagT iron-sulfur-binding subunit: EYF70_02960, EYF70_14600, EYF70_16530.
(7) Xanthine => Urate. Xanthine + NAD+ + H2O <=> Urate + NADH + H+ (R02103, EC 1.17.1.4). Catalysed by xanthine dehydrogenase YagR molybdenum-binding subunit: EYF70_02910, EYF70_02950; xanthine dehydrogenase small subunit: xdhA; xanthine dehydrogenase large subunit: xdhB; xanthine dehydrogenase YagT iron-sulfur-binding subunit: EYF70_02960, EYF70_14600, EYF70_16530.

Adenine ribonucleotide biosynthesis, IMP => ADP,ATP (module M00049, complete in this genome):
(1) IMP => N6-(1,2-Dicarboxyethyl)-AMP. GTP + IMP + L-Aspartate <=> GDP + Orthophosphate + N6-(1,2-Dicarboxyethyl)-AMP (R01135, EC 6.3.4.4). Catalysed by adenylosuccinate synthase: EYF70_06160.
(2) N6-(1,2-Dicarboxyethyl)-AMP => AMP. N6-(1,2-Dicarboxyethyl)-AMP <=> Fumarate + AMP (R01083, EC 4.3.2.2). Catalysed by adenylosuccinate lyase: EYF70_00170.
(3) AMP <=> ADP. Reaction R00127 or R00333.
(4) ADP <=> ATP. ATP + NDP <=> ADP + Nucleoside triphosphate (R00331, EC 2.7.4.6). Catalysed by nucleoside-diphosphate kinase: EYF70_06090.

Guanine ribonucleotide degradation, GMP => Urate (module M00959, complete in this genome):
(1) GMP => Guanosine. GMP + H2O <=> Guanosine + Orthophosphate (R01227, EC 3.1.3.5). Catalysed by 5'-nucleotidase: EYF70_23510; 5'/3'-nucleotidase: surE.
(2) Guanosine <=> Guanine. Guanosine + Orthophosphate <=> Guanine + alpha-D-Ribose 1-phosphate (R02147, EC 2.4.2.1). Catalysed by purine-nucleoside phosphorylase: xapA; purine-nucleoside/S-methyl-5'-thioadenosine phosphorylase / adenosine deaminase: pgeF.
(3) Guanine => Xanthine. Guanine + H2O <=> Xanthine + Ammonia (R01676, EC 3.5.4.3). Catalysed by guanine deaminase: guaD (EYF70_02840), guaD (EYF70_23525).
(4) Xanthine => Urate. Reaction R02103 (EYF70_02910, EYF70_02950, xdhA, xdhB, EYF70_02960, EYF70_14600, EYF70_16530), as in step 7 of module M00958.

Guanine ribonucleotide biosynthesis, IMP => GDP,GTP (module M00050, partly present):
(1) IMP => Xanthosine 5'-phosphate. IMP + NAD+ + H2O <=> Xanthosine 5'-phosphate + NADH + H+ (R01130, EC 1.1.1.205). Catalysed by IMP dehydrogenase: guaB (EYF70_10290).
(2) Xanthosine 5'-phosphate => GMP. ATP + Xanthosine 5'-phosphate + Ammonia <=> AMP + Diphosphate + GMP (R01230, EC 6.3.5.2). Catalysed by GMP synthase (glutamine-hydrolysing): guaA (EYF70_10295). Alternatively: ATP + Xanthosine 5'-phosphate + L-Glutamine + H2O <=> AMP + Diphosphate + GMP + L-Glutamate (R01231, EC 6.3.5.2). Catalysed by GMP synthase (glutamine-hydrolysing): guaA.
(3) GMP <=> GDP. Reaction R00332.
(4) GDP <=> GTP. ATP + GDP <=> ADP + GTP (R00330, EC 2.7.4.6). Catalysed by nucleoside-diphosphate kinase: EYF70_06090.

Further reactions:
- AMP => Adenine. AMP + H2O <=> Adenine + D-Ribose 5-phosphate (R00182, EC 3.2.2.4). Catalysed by AMP nucleosidase: EYF70_08820; pyrimidine/purine-5'-nucleotide nucleosidase: EYF70_14185.
- dGMP => Deoxyguanosine. dGMP + H2O <=> Deoxyguanosine + Orthophosphate (R01968, EC 3.1.3.5, 3.1.3.89). Catalysed by 5'-nucleotidase: EYF70_23510; 5'/3'-nucleotidase: surE; 5'-nucleotidase: EYF70_09300.
- Deoxyguanosine <=> Guanine. Deoxyguanosine + Orthophosphate <=> Guanine + 2-Deoxy-D-ribose 1-phosphate (R01969, EC 2.4.2.1). Catalysed by purine-nucleoside phosphorylase: xapA.
- CMP => Cytosine. CMP + H2O <=> Cytosine + D-Ribose 5-phosphate (R00510, EC 3.2.2.10). Catalysed by pyrimidine/purine-5'-nucleotide nucleosidase: EYF70_14185.
- Cytosine => Uracil. Cytosine + H2O <=> Uracil + Ammonia (R00974, EC 3.5.4.1). Catalysed by cytosine/creatinine deaminase: EYF70_03615.
- Uracil => UMP. UMP + Diphosphate <=> Uracil + 5-Phospho-alpha-D-ribose 1-diphosphate (R00966, EC 2.4.2.9). Catalysed by uracil phosphoribosyltransferase: EYF70_13640; pyrimidine operon attenuation protein / uracil phosphoribosyltransferase: pyrR (EYF70_02315).
- UMP => Uridine. UMP + H2O <=> Uridine + Orthophosphate (R00963, EC 3.1.3.5). Catalysed by 5'-nucleotidase: EYF70_23510; 5'/3'-nucleotidase: surE.
- Uridine => UMP. ATP + Uridine <=> ADP + UMP (R00964, EC 2.7.1.48). Catalysed by uridine kinase: EYF70_08775.
- UMP => Uracil. UMP + H2O <=> Uracil + D-Ribose 5-phosphate (R12955, EC 3.2.2.10). Catalysed by pyrimidine/purine-5'-nucleotide nucleosidase: EYF70_14185.
- Uridine => UMP. GTP + Uridine <=> GDP + UMP (R00968, EC 2.7.1.48). Catalysed by uridine kinase: EYF70_08775.
- CMP => Cytidine. CMP + H2O <=> Cytidine + Orthophosphate (R00511, EC 3.1.3.5). Catalysed by 5'-nucleotidase: EYF70_23510; 5'/3'-nucleotidase: surE.
- Cytidine => CMP. ATP + Cytidine <=> ADP + CMP (R00513, EC 2.7.1.48). Catalysed by uridine kinase: EYF70_08775.
- CMP <=> CDP. ATP + CMP <=> ADP + CDP (R00512, EC 2.7.4.25). Catalysed by CMP/dCMP kinase: EYF70_21365.
- Cytidine => CMP. GTP + Cytidine <=> GDP + CMP (R00517, EC 2.7.1.48). Catalysed by uridine kinase: EYF70_08775.
- Cytidine => Uridine. Cytidine + H2O <=> Uridine + Ammonia (R01878, EC 3.5.4.5). Catalysed by cytidine deaminase: EYF70_23415.
- dUMP => dUDP. ATP + dUMP <=> ADP + dUDP (R02098, EC 2.7.4.9). Catalysed by dTMP kinase: EYF70_13100.
- dUMP => Deoxyuridine. dUMP + H2O <=> Deoxyuridine + Orthophosphate (R02102, EC 3.1.3.5, 3.1.3.89). Catalysed by 5'-nucleotidase: EYF70_23510; 5'/3'-nucleotidase: surE; 5'-nucleotidase: EYF70_09300.
- Deoxyuridine => dUMP. ATP + Deoxyuridine <=> ADP + dUMP (R02099, EC 2.7.1.21). Catalysed by thymidine kinase: EYF70_14610.
- dCMP => Deoxycytidine. dCMP + H2O <=> Deoxycytidine + Orthophosphate (R01664, EC 3.1.3.5, 3.1.3.89). Catalysed by 5'-nucleotidase: EYF70_23510; 5'/3'-nucleotidase: surE; 5'-nucleotidase: EYF70_09300.
- dCMP <=> dCDP. ATP + dCMP <=> ADP + dCDP (R01665, EC 2.7.4.25). Catalysed by CMP/dCMP kinase: EYF70_21365.
- Deoxycytidine => Deoxyuridine. Deoxycytidine + H2O <=> Deoxyuridine + Ammonia (R02485, EC 3.5.4.5). Catalysed by cytidine deaminase: EYF70_23415.
- dCTP => dUTP. dCTP + H2O <=> dUTP + Ammonia (R02325, EC 3.5.4.13). Catalysed by dCTP deaminase: EYF70_13985.
- dTMP => Thymidine. dTMP + H2O <=> Thymidine + Orthophosphate (R01569, EC 3.1.3.5, 3.1.3.89). Catalysed by 5'-nucleotidase: EYF70_23510; 5'/3'-nucleotidase: surE; 5'-nucleotidase: EYF70_09300.
- Thymidine => dTMP. ATP + Thymidine <=> ADP + dTMP (R01567, EC 2.7.1.21). Catalysed by thymidine kinase: EYF70_14610.
- dTMP => Thymine. dTMP + H2O <=> Thymine + 2-Deoxy-D-ribose 1-phosphate (R12956, EC 3.2.2.10). Catalysed by pyrimidine/purine-5'-nucleotide nucleosidase: EYF70_14185.
- Thymidine <=> Thymine. Thymidine + Orthophosphate <=> Thymine + 2-Deoxy-D-ribose 1-phosphate (R01570, EC 2.4.2.4). Catalysed by thymidine phosphorylase: deoA (EYF70_23420).
- dTTP => dTMP. dTTP + H2O <=> dTMP + Diphosphate (R11323, EC 3.6.1.-). Catalysed by nucleoside triphosphate pyrophosphatase: EYF70_03190.
- Adenosine <=> Adenine. Adenosine + Orthophosphate <=> Adenine + alpha-D-Ribose 1-phosphate (R01561, EC 2.4.2.1). Catalysed by purine-nucleoside phosphorylase: xapA; purine-nucleoside/S-methyl-5'-thioadenosine phosphorylase / adenosine deaminase: pgeF.
- Xanthosine 5'-phosphate => Xanthosine. Xanthosine 5'-phosphate + H2O <=> Xanthosine + Orthophosphate (R02719, EC 3.1.3.5). Catalysed by 5'-nucleotidase: EYF70_23510; 5'/3'-nucleotidase: surE.
- Xanthosine <=> Xanthine. Xanthosine + Orthophosphate <=> Xanthine + alpha-D-Ribose 1-phosphate (R02297, EC 2.4.2.1). Catalysed by purine-nucleoside phosphorylase: xapA.
- ATP => dATP. ATP + Formate <=> dATP + CO2 + H2O (R11634, EC 1.1.98.6). Catalysed by ribonucleoside-triphosphate reductase (formate): EYF70_11990.
- GTP => dGTP. GTP + Formate <=> dGTP + CO2 + H2O (R11633, EC 1.1.98.6). Catalysed by ribonucleoside-triphosphate reductase (formate): EYF70_11990.
- UTP => UMP. UTP + H2O <=> UMP + Diphosphate (R00662, EC 3.6.1.-). Catalysed by nucleoside triphosphate pyrophosphatase: EYF70_03190; UTP pyrophosphatase: EYF70_19440.
- UTP => dUTP. UTP + Formate <=> dUTP + CO2 + H2O (R11635, EC 1.1.98.6). Catalysed by ribonucleoside-triphosphate reductase (formate): EYF70_11990.
- CTP => CMP. CTP + H2O <=> CMP + Diphosphate (R00515, EC 3.6.1.-). Catalysed by nucleoside triphosphate pyrophosphatase: EYF70_03190.
- CTP => dCTP. CTP + Formate <=> dCTP + CO2 + H2O (R11636, EC 1.1.98.6). Catalysed by ribonucleoside-triphosphate reductase (formate): EYF70_11990.
- XTP => Xanthosine 5'-phosphate. XTP + H2O <=> Xanthosine 5'-phosphate + Diphosphate (R02720, EC 3.6.1.66). Catalysed by XTP/dITP diphosphohydrolase: rdgB (EYF70_04685).
- dIDP <=> dITP. ATP + dIDP <=> ADP + dITP (R03530, EC 2.7.4.6). Catalysed by nucleoside-diphosphate kinase: EYF70_06090.
- dITP => 2'-Deoxyinosine 5'-phosphate. dITP + H2O <=> 2'-Deoxyinosine 5'-phosphate + Diphosphate (R03531, EC 3.6.1.66). Catalysed by XTP/dITP diphosphohydrolase: rdgB.
- 2'-Deoxyinosine 5'-phosphate => Deoxyinosine. 2'-Deoxyinosine 5'-phosphate + H2O <=> Deoxyinosine + Orthophosphate (R12958, EC 3.1.3.5, 3.1.3.89). Catalysed by 5'-nucleotidase: EYF70_23510; 5'/3'-nucleotidase: surE; 5'-nucleotidase: EYF70_09300.
- Deoxyinosine <=> Hypoxanthine. Deoxyinosine + Orthophosphate <=> Hypoxanthine + 2-Deoxy-D-ribose 1-phosphate (R02748, EC 2.4.2.1). Catalysed by purine-nucleoside phosphorylase: xapA.
- IDP <=> ITP. ATP + IDP <=> ADP + ITP (R00722, EC 2.7.4.6). Catalysed by nucleoside-diphosphate kinase: EYF70_06090.
- dAMP => Deoxyadenosine. dAMP + H2O <=> Deoxyadenosine + Orthophosphate (R02088, EC 3.1.3.5, 3.1.3.89). Catalysed by 5'-nucleotidase: EYF70_23510; 5'/3'-nucleotidase: surE; 5'-nucleotidase: EYF70_09300.
- Deoxyadenosine => Deoxyinosine. Deoxyadenosine + H2O <=> Deoxyinosine + Ammonia (R02556, EC 3.5.4.4). Catalysed by adenosine deaminase: EYF70_23520.
- Deoxyadenosine <=> Adenine. Deoxyadenosine + Orthophosphate <=> Adenine + 2-Deoxy-D-ribose 1-phosphate (R02557, EC 2.4.2.1). Catalysed by purine-nucleoside phosphorylase: xapA.

Modules complete in this genome:
- Adenine ribonucleotide biosynthesis, IMP => ADP,ATP (M00049)
- Pyrimidine ribonucleotide biosynthesis, UMP => UDP/UTP,CDP/CTP (M00052)
- Deoxyribonucleotide biosynthesis, ADP/GDP/CDP/UDP => dATP/dGTP/dCTP/dUTP (M00053)
- Pyrimidine deoxyribonucleotide biosynthesis, UDP => dTTP (M00938)
- Guanine ribonucleotide degradation, GMP => Urate (M00959)
- Adenine ribonucleotide degradation, AMP => Urate (M00958)
